978_or_mb1_mdr_rdr_dp_mb2_lib_bz_fix (JorgeAEP/JorgeEspejel_MasterThesis), a genome-scale metabolic model of an organism or community that the file does not name: subsystems with one or two reactions
The model file names no subsystems; reactions are grouped by the subsystem or pathway that their identifiers have in BiGG, VMH, KEGG or MetaCyc, so a group may be only a fragment of its pathway.

Alternate Carbon
- H+ + L-Lactaldehyde + NADPH ⇌ 1,3-Propanediol + NADP+ in the cytosol. 1,3-propanediol dehydrogenase, no gene assigned.
- D-Mannose ⇌ D-Glucose in the cytosol. Manose epimerase, encoded by JMOCGI_03236.

Pantothenate and CoA biosynthesis
- 2-Dehydropantoate ⇌ 3-Methyl-2-oxobutanoate + Formaldehyde in the cytosol. 2-dehydropantoate formaldehyde-lyase (3-methyl-2-oxobutanoate-forming) (EC 2.1.2.11, 4.1.2.12), no gene assigned.
- Beta-Alanine + ATP + (R)-Pantoate → AMP + H+ + (R)-Pantothenate + Diphosphate in the cytosol. Pantoate---beta-alanine ligase (EC 6.3.2.1), encoded by JMOCGI_03327.

Benzoate degradation
- CoA + 3-Oxoadipyl-CoA → Acetyl-CoA + Succinyl-CoA in the cytosol. 3-oxoadipyl-CoA thiolase (EC 2.3.1.16, 2.3.1.174), encoded by JMOCGI_02803.

Urea cycle and metabolism of amino groups
- 4-Aminobutanal + H2O + NADP+ ⇌ 4-Aminobutanoate + 2 H+ + NADPH in the cytosol. 4-Aminobutyraldehyde:NAD+ oxidoreductase (EC 1.2.1.3), no gene assigned.

PHB byosynthesis
- Acetoacetyl-CoA + H+ + NADPH ⇌ (R)-3-Hydroxybutyryl-CoA + NADP+ in the cytosol. Acetoacetyl CoA reductase (EC 1.1.1.36), encoded by JMOCGI_03767.

Aminosugars metabolism
- N-Acetyl-D-glucosamine 6-phosphate ⇌ N-Acetyl-D-glucosamine 1-phosphate in the cytosol. Phosphoacetylglucosamine mutase (EC 5.4.2.3), encoded by JMOCGI_01639.

Alternate Carbon, Butanediol Metabolism
- R Acetoin + CoA + NAD+ → Acetaldehyde + Acetyl-CoA + H+ + NADH in the cytosol. Acetoin dehydrogenase, encoded by JMOCGI_00417 or JMOCGI_00814 or JMOCGI_03361.

Pyruvate Met
- Acetyl phosphate + H2O → Acetate + H+ + Phosphate in the cytosol. Acylphosphatase (2) (EC 3.6.1.7), encoded by JMOCGI_02162.

Purine synthesis
- Adenosine + GTP → AMP + GDP + H+ in the cytosol. Adenosine kinase, encoded by JMOCGI_04532.
- Adenosine + DGTP → AMP + DGDP + H+ in the cytosol. Adenosine kinase, encoded by JMOCGI_04532.

Vitamins & Cofactor Biosynthesis
- Adenosyl cobinamide + H2O ⇌ Adenosyl-cobyric acid + 1-Aminopropan-2-ol in the cytosol. MNXR85327 (EC 3.5.1.90), encoded by JMOCGI_00709.

aminophosphonate metabolism
- Pyruvate + 2-Aminoethylphosphonate → L-Alanine + Phosphonoacetaldehyde in the cytosol. 2 aminoethylphosphonate pyruvate transaminase (EC 2.6.1.37), encoded by JMOCGI_02338.
- Phosphonoacetaldehyde + H2O → Acetaldehyde + Phosphate in the cytosol. Phosphonoacetaldehyde hydrolase (EC 3.11.1.1), encoded by JMOCGI_02338.

IMP Biosynthesis
- 5-amino-1-(5-phospho-D-ribosyl)imidazole + CO2 ⇌ 5-amino-1-(5-phospho-D-ribosyl)imidazole-4-carboxylate + H+ in the cytosol. Phosphoribosylaminoimidazole carboxylase (EC 4.1.1.21), encoded by JMOCGI_04319 or (JMOCGI_01422 and JMOCGI_01423).

Lysine degradation
- H2O + (S)-Methylmalonate semialdehyde + NAD+ ⇌ 2 H+ + Methylmalonate + NADH in the cytosol. ALDH_1, no gene assigned.

Ubiquinone Biosynthesis
- 2-Demethylmenaquinone 8 + S-Adenosyl-L-methionine + H+ → S-Adenosyl-L-homocysteine + Menaquinol 8 in the cytosol. S-adenosylmethione:2-demthylmenaquinone methyltransferase (menaquinone 8), encoded by JMOCGI_03402.

Urea cycle/amino group metabolism
- L-Arginine + H2O → Ornithine + Urea in the cytosol. Arginase (EC 3.5.3.1), encoded by JMOCGI_00680.

Heavy Metal Tolerance
- Arsenite [cytosol] + H+ [periplasm] → Arsenite [periplasm] + H+ [cytosol]. Arsenite transporter via proton antiport  periplasm, encoded by JMOCGI_01130.
- Copper [cytosol] + H+ [periplasm] + Potassium [periplasm] → Copper [periplasm] + H+ [cytosol] + Potassium [cytosol]. Copper  Cu2  transport out via proton antiport  periplasm, encoded by JMOCGI_01412.

arsenate detoxification II
- Arsenate + Reduced thioredoxin + H+ → Arsenite + H2O + Oxidized thioredoxin in the cytosol. Arsenate reductase (thioredoxin) (EC 1.20.4.1, 1.20.4.4), encoded by JMOCGI_00600.

Cell Envelope Biosynthesis, Cellulose Metabolism
- Cellobiose + H2O → 2 D-Glucose in the periplasm. Beta glucosidase  periplasmic, encoded by JMOCGI_02319.

ROS Detoxification
- 2 Hydrogen peroxide → 2 H2O + O2 in the cytosol. Catalase (EC 1.11.1.21, 1.11.1.6), encoded by JMOCGI_00218 or JMOCGI_00824 or JMOCGI_04955.

Carbohydrate Metabolism
- Catechol + O2 → 2-Hydroxymuconate semialdehyde in the cytosol. Catechol oxygen 2 3-oxidoreductasedecyclizing, no gene assigned.
- Alpha D-glucose ⇌ D-Glucose in the cytosol. Aldose 1-epimerase (EC 5.1.3.3), encoded by JMOCGI_04969.

Carbon metabolism
- Carbon monoxide + 2 Oxidized ferredoxin + H2O ⇌ CO2 + 2 Reduced ferredoxin + 2 H+ in the cytosol. MNXR26399, encoded by JMOCGI_01147 and JMOCGI_01783 and JMOCGI_01784.

Sulfite metabolism
- Hydrogen cyanide + Thiosulfate → H+ + Sulfite + Thiocyanate in the cytosol. Cyanide sulfurtransferase (EC 2.8.1.1), encoded by JMOCGI_02023 or JMOCGI_04083.
- Mercaptopyruvate + Sulfite → Pyruvate + Thiosulfate in the cytosol. 3-Mercaptopyruvate:Cyanide Sulfurtransferase, no gene assigned.

Energy Metabolism
- 2 Ferricytochrome c [cytosol] + H+ [cytosol] + Menaquinol 8 [cytosol] → 2 Ferrocytochrome C [cytosol] + 3 H+ [periplasm] + Menaquinone 8 [cytosol]. Menaquinone cytochrome oxidoreductase (periplasmic) 3 proton translocated / 2e-, encoded by JMOCGI_00310 or JMOCGI_00826.
- FADH2 + Menaquinone 8 → FAD + Menaquinol 8 in the cytosol. Menaquinone:FAD oxidoreductase, encoded by JMOCGI_02278.

Pyrimidine metabolism
- CTP + H2O + H+ → Ammonium + UTP in the cytosol. DCTP deaminase (EC 3.5.4.13), encoded by JMOCGI_02286.
- Cytosine + Alpha-D-Ribose 1-phosphate ⇌ Cytidine + Phosphate in the cytosol. Pyrimidine-nucleoside phosphorylase (cytosine) (EC 2.4.2.2), no gene assigned.

Folate biosynthesis
- Dihydroneopterin → 2 Amino 4 hydroxy 6 hydroxymethyl 7 8 dihydropteridine + Glycolaldehyde in the cytosol. Dihydroneopterin aldolase, encoded by JMOCGI_03314.

Phenylacetyl-CoA pathway
- CoA + 2 H2O + 1,2-Dihydroxy-1,2-dihydrophenylacetyl-CoA → (3S)-3-Hydroxyadipyl-CoA + Acetyl-CoA + H+ + Hydrogen in the cytosol. 1,2-Dihydroxy-1,2-dihydrophenylacetyl-CoA Hydratase/Isomerase/Ketothiolase complex, encoded by JMOCGI_02803 and JMOCGI_04040.
- (3S)-3-Hydroxyadipyl-CoA → Hydrogen + 3-Oxoadipyl-CoA in the cytosol. 3-hydroxyadipyl-CoA dehydrogenase, encoded by JMOCGI_04849.

Inositol Metabolism
- D-2,3-Diketo 4-deoxy-epi-inositol + H2O → 2-Deoxy-5-keto-D-gluconic acid + H+ in the cytosol. D-2,3-Diketo 4-deoxy-epi-inositol dehydratase (EC 3.7.1), encoded by JMOCGI_00790 and JMOCGI_00791.
- CoA + Malonate semialdehyde + NAD+ → Acetyl-CoA + CO2 + NADH in the cytosol. Methylmalonate-semialdehyde dehydrogenase (malonic semialdehyde) (EC 1.2.1.18, 1.2.1.27), encoded by JMOCGI_00789.

Alternate Carbon and Nitrogen source, D Amino acids Metabolism
- L-Cysteine ⇌ D-Cysteine in the cytosol. Cysteine racemase, no gene assigned.

Energy Production and Conversion
- FADH2 + Menaquinone 7 → FAD + Menaquinol 7 in the cytosol. FADH2 dehydrogenase (menaquinone 7 as acceptor), encoded by JMOCGI_04326.
- L-Malate + Menaquinone 7 → Menaquinol 7 + Oxaloacetate in the cytosol. Malate dehydrogenase (menaquinone 7 as acceptor), encoded by JMOCGI_04803.

Methane metabolism
- Formate + NAD+ → CO2 + NADH in the cytosol. Formate dehydrogenase (EC 1.2.1.2), encoded by JMOCGI_00079 or JMOCGI_01487 or (JMOCGI_00105 and JMOCGI_03474).

Cholesterol metabolism
- Farnesyl diphosphate + Isopentenyl diphosphate → Geranylgeranyl diphosphate + Diphosphate in the cytosol. Farnesyltranstransferase (EC 2.5.1.29), encoded by JMOCGI_00039 or JMOCGI_04600.

PEP-dependent transporter
- L-fuculose [extracellular space] + Phosphoenolpyruvate [cytosol] → L-Fuculose 1-phosphate [cytosol] + Pyruvate [cytosol]. FUCpts, no gene assigned.

Teichoic acid biosynthesis
- CTP + Glycerol 3-phosphate + H+ → CDPglycerol + Diphosphate in the cytosol. Glycerol-3-phosphate cytidylyltransferase (EC 2.7.7.39), encoded by JMOCGI_01072.
- All trans Hexaprenyl diphosphate + Isopentenyl diphosphate → All-trans-Heptaprenyl diphosphate + Diphosphate in the cytosol. Trans-hexaprenyltranstransferase (EC 2.5.1.-), encoded by JMOCGI_03417.

Galactose metabolism
- D-Galactose 6-phosphate ⇌ D-Tagatose 6-phosphate in the cytosol. Galactose-6-phosphate isomerase, no gene assigned.

One carbon pool by folate
- S Aminomethyldihydrolipoylprotein + 5,6,7,8-Tetrahydrofolate → Dihydrolipolprotein + 5,10-Methylenetetrahydrofolate + Ammonium in the cytosol. Glycine cleavage complex (EC 2.1.2.10), encoded by JMOCGI_00090 and JMOCGI_00574.

Vitamin B12 and protoheme metabolism
- Adenosyl cobinamide + GTP ⇌ Adenosyl cobinamide phosphate + GDP + H+ in the cytosol. GDOCBIK, no gene assigned.

Xylan Metabolism
- H2O + Xylan (4 backbone units, 1 glcur side chain) ⇌ D-Glucuronate + Xylotetraose in the cytosol. Alpha-glucuronidase, de-branching xylan, no gene assigned.
- 3 H2O + Xylotetraose ⇌ 4 D-Xylose in the cytosol. Exo-xylosidase, encoded by JMOCGI_00190 or JMOCGI_02319.

Photorespiration/Glyoxylate Degredation
- Glyoxylate + H+ + NADH + Ammonium → Glycine + H2O + NAD+ in the cytosol. Gylcine dehydrogenase (deamidating), encoded by JMOCGI_00017.

Glutathione metabolism
- 2 Reduced glutathione + Hydrogen peroxide → Oxidized glutathione + 2 H2O in the cytosol. Glutathione peridoxase (EC 1.11.1.9), encoded by JMOCGI_00750 or JMOCGI_02682 or JMOCGI_02717.
- 5-Oxoproline + ATP + 2 H2O → ADP + L-Glutamate + H+ + Phosphate in the cytosol. 5-Oxoproline amidohydrolase (ATP-hydrolysing) (ir) (EC 3.5.2.9), encoded by JMOCGI_01138 or (JMOCGI_01138 and JMOCGI_01139).

Aromatic Compounds Degradation, Toluene Pathway
- 2-Hydroxymuconate semialdehyde + H2O → Formate + 2 H+ + 2-Oxopent-4-enoate in the cytosol. 2 hydroxymuconic semi aldehyde (EC 3.7.1.9), no gene assigned.
- 4-Hydroxy-2-oxohexanoic acid → Propanal + Pyruvate in the cytosol. 4-hydroxy-2-oxopentanoate aldolase(p-xylene) (EC 4.1.2.n4, 4.1.3.39, 4.1.3.43), encoded by JMOCGI_00405.

Amino acid metabolism: Valine, Leucine and Isoleucine biosynthesis
- (S)-2-Aceto-2-hydroxybutanoate → (R)-3-Hydroxy-3-methyl-2-oxopentanoate in the cytosol. Ketol-acid reductoisomerase, encoded by JMOCGI_04264.
- (R)-3-Hydroxy-3-methyl-2-oxopentanoate + H+ + NADPH → (R)-2,3-Dihydroxy-3-methylpentanoate + NADP+ in the cytosol. Ketol-acid reductoisomerase, (R)-2,3-Dihydroxy-3-methylpentanoate forming, encoded by JMOCGI_04264.

Fatty acid elongation
- Acetyl-CoA + 20 H+ + 7 Malonyl CoA + 14 NADPH → 7 CO2 + 8 CoA + 6 H2O + Hexadecanoate (n-C16:0) + 14 NADP+ in the cytosol. B-ketoacyl synthetase (palmitate, n-C16:0) (EC 2.3.1.41, 2.3.1.85), encoded by JMOCGI_00759 or (JMOCGI_00759 and JMOCGI_01361).

Cysteine and methionine metabolism
- L-Methionine ⇌ D-Methionine in the cytosol. METRR, encoded by JMOCGI_00119.

1 2 Propanediol Catabolism
- CoA + NAD+ + Propanal → H+ + NADH + Propanoyl-CoA in the cytosol. Methylmalonate-semialdehyde dehydrogenase (propanol) (EC 1.2.1.87), encoded by JMOCGI_00406.

Oxidoreduction of electron transfer metabolites
- 4.5 H+ [cytosol] + NADH [cytosol] + Ubiquinone-8 [cytosol] → 3.5 H+ [extracellular space] + NAD+ [cytosol] + Ubiquinol-8 [cytosol]. NADH dehydrogenase (ubiquinone-8 & 3.5 protons) (EC 1.6.5.3), encoded by JMOCGI_01032.
- H+ + NADPH + Succinyl-CoA ⇌ CoA + NADP+ + Succinic semialdehyde in the cytosol. Succinyl-coA reductase (NADPH) (EC 1.2.1.76), encoded by JMOCGI_02513.

Nicotinate and nicotinamide metabolism
- H+ + Nicotinate + 5-Phospho-alpha-D-ribose 1-diphosphate ⇌ Nicotinate D-ribonucleotide + Diphosphate in the cytosol. NAPRTase (rev) (EC 2.4.2.11), encoded by JMOCGI_01338.

Channel-type facilitator
- Nitrite [cytosol] ⇌ Nitrite [extracellular space]. Nitrite transport, extracellular, encoded by JMOCGI_03045.
- Zinc [extracellular space] → Zinc [cytosol]. Cation Diffusion Facilitator (Cdf) Tcdb:2.A.4.2.3, encoded by JMOCGI_02354.

beta-Alanine metabolism
- L-Carnosine + H2O → Beta-Alanine + L-Histidine in the cytosol. Nalpha-(beta-alanyl)-L-histidine hydrolase IR, encoded by JMOCGI_02136 or JMOCGI_04486.

Other
- H+ + Ammonia ⇌ Ammonium in the cytosol. Ammomnium proton dissociation, spontaneous (no gene).

Biomass and maintenance functions
- ATP + H2O → ADP + H+ + Phosphate in the cytosol. Nucleoside-triphosphatase (ATP) (EC 3.6.1.15, 3.6.1.3, 3.6.1.5, 3.6.1.8, 3.6.3.1, 3.6.3.10, 3.6.3.11, 3.6.3.12, 3.6.3.14, 3.6.3.15, 3.6.3.16, 3.6.3.17, 3.6.3.18, 3.6.3.19, 3.6.3.2, 3.6.3.20, 3.6.3.21, 3.6.3.22, 3.6.3.23, 3.6.3.24, 3.6.3.25, 3.6.3.26, 3.6.3.27, 3.6.3.28, 3.6.3.29, 3.6.3.3, 3.6.3.30, 3.6.3.31, 3.6.3.32, 3.6.3.33, 3.6.3.34, 3.6.3.35, 3.6.3.36, 3.6.3.37, 3.6.3.38, 3.6.3.39, 3.6.3.4, 3.6.3.40, 3.6.3.41, 3.6.3.42, 3.6.3.43, 3.6.3.44, 3.6.3.46, 3.6.3.47, 3.6.3.48, 3.6.3.49, 3.6.3.5, 3.6.3.50, 3.6.3.51, 3.6.3.52, 3.6.3.53, 3.6.3.54, 3.6.3.6, 3.6.3.7, 3.6.3.8, 3.6.3.9, 3.6.4.1, 3.6.4.10, 3.6.4.11, 3.6.4.12, 3.6.4.13, 3.6.4.2, 3.6.4.3, 3.6.4.4, 3.6.4.5, 3.6.4.6, 3.6.4.7, 3.6.4.8, 3.6.4.9), encoded by JMOCGI_01061 or JMOCGI_02202.
- ATP + H2O → ADP + H+ + Phosphate in the cytosol. ATP maintenance requirement (EC 3.6.1.15, 3.6.1.3, 3.6.1.5), no gene assigned.

Stickland Reaction
- (S)-3-Methyl-2-oxopentanoate + CoA + 4 H+ + NAD+ → CO2 + 2-methylbutanoyl-CoA + NADH in the cytosol. OIVD2E, no gene assigned.

Ubiquinone and other terpenoid-quinone biosynthesis
- All-trans-Heptaprenyl diphosphate + Isopentenyl diphosphate → All-trans-Octaprenyl diphosphate + Diphosphate in the cytosol. R05611, no gene assigned.

Aromatic Acid Breakdown
- Phenylacetic acid [extracellular space] ⇌ Phenylacetic acid [periplasm]. Phenylacetic acid transport via outer membrane porin, no gene assigned.

Gluconeogenesis
- H+ + Lipoamide + Pyruvate → S-Acetyldihydrolipoamide + CO2 in the cytosol. Pyruvate dehydrogenase (lipoamide) (EC 1.2.4.1), encoded by (JMOCGI_00579 and JMOCGI_00753) or (JMOCGI_00579 and JMOCGI_00753 and JMOCGI_01463).
- S-Acetyldihydrolipoamide + CoA ⇌ Acetyl-CoA + Dihydrolipoamide in the cytosol. Pyruvate dehydrogenase (dihydrolipoamide) reversible (EC 2.3.1.12, 2.3.1.168), encoded by JMOCGI_00579 or JMOCGI_02386.

Vitamin B6 metabolism
- Pyridoxamine + Pyruvate ⇌ L-Alanine + Pyridoxal in the cytosol. Pyridoxamine-pyruvic transaminase, no gene assigned.
- O2 + Pyridoxine → Hydrogen peroxide + Pyridoxal in the cytosol. Pyridoxine oxidase (EC 1.1.3.12, 1.4.3.5), encoded by JMOCGI_03542.

Glyoxylate Biosynthesis
- L 1 Pyrroline 3 hydroxy 5 carboxylate + H2O + H+ ⇌ L 4 Hydroxyglutamate semialdehyde in the cytosol. PHCHGS, no gene assigned.

Calvin cycle/Pentose phosphate pathway
- D-Fructose 6-phosphate + Phosphate → Acetyl phosphate + D-Erythrose 4-phosphate + H2O in the cytosol. Phosphoketolase (fructose-6-phosphate utilizing), encoded by JMOCGI_00507.

CoA Biosynthesis
- D-4'-Phosphopantothenate + ATP + L-Cysteine → N-((R)-4-Phosphopantothenoyl)-L-cysteine + AMP + H+ + Diphosphate in the cytosol. 4'-Phosphopantothenate:L-cysteine ligase (EC 6.3.2.5), encoded by JMOCGI_04942.

Thiamine metabolism
- ATP + Thiamin → AMP + H+ + Thiamine diphosphate in the cytosol. Thiamine diphosphokinase (EC 2.7.6.2), encoded by JMOCGI_00011.
- H2O + Thiamin → 4-Amino-5-hydroxymethyl-2-methylpyrimidine + 4-Methyl-5-(2-hydroxyethyl)-thiazole + H+ in the cytosol. Thiaminase (EC 3.5.99.2), no gene assigned.